AGORA2 Salmonella enterica subsp enterica serovar Infantis str SARB27: Pyrimidine synthesis
Organism: Salmonella enterica subsp enterica serovar Infantis str SARB27
23 reactions and 23 genes.

1. Carbamoyl-Phosphate Synthase (Glutamine-Hydrolysing), EC 6.3.5.5
   2 ATP + L-glutamine + H2O + Bicarbonate -> 2 ADP + Carbamoyl phosphate + L-glutamate + 2 H+ + phosphate  (cytosol)
   Genes: 596155.6.67_4.peg or 596155.6.68_1.peg

2. aspartate carbamoyltransferase, EC 2.1.3.2
   L-aspartate + Carbamoyl phosphate -> N-Carbamoyl-L-aspartate + H+ + phosphate  (cytosol)
   Genes: 596155.6.4599_5.peg

3. Dihydroorotase, EC 3.5.2.3
   (S)-dihydroorotate + H2O <-> N-Carbamoyl-L-aspartate + H+  (cytosol)
   Genes: 596155.6.2022_6.peg

4. CTP Synthase (Glutamine), EC 6.3.4.2
   ATP + L-glutamine + H2O + UTP -> ADP + CTP + L-glutamate + 2 H+ + phosphate  (cytosol)
   Genes: 596155.6.2942_19.peg

5. dihydoorotic acid dehydrogenase (quinone8), EC 1.3.5.2
   (S)-dihydroorotate + Ubiquinone-8 -> Orotate + Ubiquinol-8  (cytosol)
   Genes: 596155.6.993_12.peg

6. Orotidine-5-phosphate pyrophosphate phosphoribosyltransferase, EC 2.4.2.10
   Orotate + 5-Phospho-alpha-D-ribose 1-diphosphate -> Orotidine 5-phosphate + Diphosphate  (cytosol)
   Genes: 596155.6.3839_13.peg

7. Orotidine-5-Phosphate Decarboxylase, EC 4.1.1.23
   H+ + Orotidine 5-phosphate -> CO2 + UMP  (cytosol)
   Genes: 596155.6.1421_14.peg

8. dihydroorotic acid (menaquinone-8), EC 1.3.5.2
   (S)-dihydroorotate + Menaquinone 8 -> Menaquinol 8 + Orotate  (cytosol)
   Genes: 596155.6.993_12.peg

9. Uridine Kinase (ATP:Uridine), EC 2.7.1.213, 2.7.1.48
   ATP + Uridine -> ADP + H+ + UMP  (cytosol)
   Genes: SEENIN0B_RS05935 or WP_000132082.1 or (SEENIN0B_RS20420 or WP_000806773.1)

10. cytidine kinase (dCTP:Cytidine), EC 2.7.1.48
   Cytidine + dCTP -> CMP + dCDP + H+  (cytosol)
   Genes: SEENIN0B_RS05935 or (SEENIN0B_RS20420 or WP_000806773.1)

11. cytidine kinase (dUTP:Cytidine), EC 2.7.1.48
   Cytidine + dUTP -> CMP + dUDP + H+  (cytosol)
   Genes: SEENIN0B_RS05935 or (WP_000806773.1 or SEENIN0B_RS20420)

12. cytidine kinase (dATP:Cytidine), EC 2.7.1.48
   Cytidine + dATP -> CMP + dADP + H+  (cytosol)
   Genes: SEENIN0B_RS05935 or (WP_000806773.1 or SEENIN0B_RS20420)

13. cytidine kinase (dGTP:Cytidine), EC 2.7.1.48
   Cytidine + dGTP -> CMP + dGDP + H+  (cytosol)
   Genes: SEENIN0B_RS05935 or (SEENIN0B_RS20420 or WP_000806773.1)

14. cytidine kinase (dTTP:Cytidine), EC 2.7.1.48
   Cytidine + dTTP -> CMP + dTDP + H+  (cytosol)
   Genes: SEENIN0B_RS05935 or (SEENIN0B_RS20420 or WP_000806773.1)

15. uridine kinase (GTP:Uridine), EC 2.7.1.48
   GTP + Uridine -> GDP + H+ + UMP  (cytosol)
   Genes: SEENIN0B_RS05935 or WP_000132082.1 or (WP_000806773.1 or SEENIN0B_RS20420)

16. uridine kinase (ITP:Uridine), EC 2.7.1.48
   ITP(3-) + Uridine -> H+ + IDP(3-) + UMP  (cytosol)
   Genes: SEENIN0B_RS05935 or WP_000132082.1 or (WP_000806773.1 or SEENIN0B_RS20420)

17. uridine kinase (UTP:Uridine), EC 2.7.1.48
   Uridine + UTP -> H+ + UDP + UMP  (cytosol)
   Genes: SEENIN0B_RS05935 or (SEENIN0B_RS20420 or WP_000806773.1)

18. uridine kinase (dCTP:Uridine), EC 2.7.1.48
   dCTP + Uridine -> dCDP + H+ + UMP  (cytosol)
   Genes: SEENIN0B_RS05935 or (WP_000806773.1 or SEENIN0B_RS20420)

19. uridine kinase (dUTP:Uridine), EC 2.7.1.48
   dUTP + Uridine -> dUDP + H+ + UMP  (cytosol)
   Genes: SEENIN0B_RS05935 or (WP_000806773.1 or SEENIN0B_RS20420)

20. uridine kinase (dATP:Uridine), EC 2.7.1.48
   dATP + Uridine -> dADP + H+ + UMP  (cytosol)
   Genes: SEENIN0B_RS05935 or (WP_000806773.1 or SEENIN0B_RS20420)

21. uridine kinase (dGTP:Uridine), EC 2.7.1.48
   dGTP + Uridine -> dGDP + H+ + UMP  (cytosol)
   Genes: SEENIN0B_RS05935 or (SEENIN0B_RS20420 or WP_000806773.1)

22. uridine kinase (dTTP:Uridine), EC 2.7.1.48
   dTTP + Uridine -> dTDP + H+ + UMP  (cytosol)
   Genes: SEENIN0B_RS05935 or (SEENIN0B_RS20420 or WP_000806773.1)

23. yUMP synthetase, EC 4.2.1.70
   alpha-D-Ribose 5-phosphate + uracil <-> H2O + Pseudouridine 5-phosphate  (cytosol)
   Genes: (SEENIN0B_RS22275 and SEENIN0B_RS18020) or ((WP_000846314.1 or SEENIN0B_RS15985) and SEENIN0B_RS17360 and (WP_001249414.1 or SEENIN0B_RS15715) and SEENIN0B_RS07355 and (WP_000079130.1 or SEENIN0B_RS19210) and SEENIN0B_RS13335)